One subsystem of Generated by homology with MetaCyc database (JunGeng/Microbiota-D3), a genome-scale metabolic model of Roseburia intestinalis: 7 reactions and 7 genes.

- beta-D-fructose 1,6-bisphosphate <=> glycerone phosphate + D-glyceraldehyde 3-phosphate in the system. fructose-bisphosphate aldolase;fructose-1,6-bisphosphate aldolase;D-fructose-1,6-bisphosphate D-glyceraldehyde-3-phosphate-lyase (glycerone-phosphate-forming);fructose bisphosphate aldolase;D-fructose 1,6-bisphosphate aldolase (EC 4.1.2.13), encoded by WP_006855227.1.
- D-glyceraldehyde 3-phosphate <=> glycerone phosphate in the system. triose phosphate isomerase;D-glyceraldehyde-3-phosphate aldose-ketose-isomerase;triosephosphate isomerase;triose-phosphate isomerase (EC 5.3.1.1), encoded by WP_006858104.1.
- D-erythrose 4-phosphate + D-xylulose 5-phosphate <=> beta-D-fructofuranose 6-phosphate + D-glyceraldehyde 3-phosphate in the system. transketolase;D-fructose 6-phosphate:D-glyceraldehyde-3-phosphate glycolaldehydetransferase (EC 2.2.1.1), encoded by WP_006858098.1 or WP_006858688.1.
- Sedoheptulose7-phosphate + D-glyceraldehyde 3-phosphate <=> ribose-5-phosphate + D-xylulose 5-phosphate in the system. transketolase;sedoheptulose-7-phosphate:D-glyceraldehyde-3-phosphate glycoaldehyde transferase (EC 2.2.1.1), encoded by WP_006858098.1 or WP_006858688.1.
- ribose-5-phosphate <=> D-ribulose 5-phosphate in the system. ribose-5-phosphate isomerase;ribose-5-phosphate isomerase A;ribose 5-phosphate isomerase (EC 5.3.1.6), encoded by WP_015522301.1.
- D-ribulose 5-phosphate <=> D-xylulose 5-phosphate in the system. ribulose-phosphate 3-epimerase;ribulose phosphate 3-epimerase;pentose-5-phosphate 3-epimerase (EC 5.1.3.1), encoded by WP_006859276.1.
- ATP + 3-phospho-D-glycerate <=> ADP + 3-phospho-D-glyceroyl-phosphate in the system. phosphoglycerate kinase;3-phosphoglycerate kinase (EC 2.7.2.3), encoded by WP_006858105.1.

Genes: WP_006855227.1, WP_006858098.1, WP_006858688.1, WP_006859276.1, WP_015522301.1, WP_006858104.1, WP_006858105.1

Subsystem: Calvin-Benson-Bassham cycle